One subsystem of iPfu, Genome-scale metabolic model of Pyrococcus furiosus Strain DSM 3638 (zhanglab/GEM-iPfu), a genome-scale metabolic model of an organism or community that the file does not name: 4 reactions and 3 genes.

reaction | equation | compartment | EC | gene rule | PMID
NADPH:rubredoxin oxidoreductase (NROR) | NADP + Proton (H+) + 2 Reduced rubredoxin → NADPH + 2 Oxidized rubredoxin | cytosol | 1.18.1.4 | PF1197 | 15746356
none-enzymatic reactive oxygen species generation | O2 → O2.- | cytosol | - | - | 15547260
Superoxide reductase (SOR) | 2 Proton (H+) + Reduced rubredoxin + O2.- → Hydrogen peroxide + Oxidized rubredoxin | cytosol | 1.15.1.2 | PF1281 | 10514376, 10704190
Rubredoxin-dependent NADH peroxidase (RR) | Hydrogen peroxide + 2 Proton (H+) + 2 Reduced rubredoxin → 2 H2O + 2 Oxidized rubredoxin | cytosol | - | PF1283 | 15547260

Genes: PF1197, PF1281, PF1283

Subsystem: "Antioxidation"